Fatty acid biosynthesis - Bifidobacterium longum BXY01
KEGG pathway blx00061
Organism: Bifidobacterium longum BXY01 (Prokaryotes > Bacteria > Actinomycetota > Bifidobacterium)
Genes are placed on KEGG's reference pathway by orthology. The organism may not use every step.
Class: Metabolism > Lipid metabolism

## Fatty acid biosynthesis, elongation (module M00083, complete in this genome)
1. Acetyl-[acyl-carrier protein] + Malonyl-[acyl-carrier protein] => Acetoacetyl-[acp]. Acetyl-[acyl-carrier protein] + Malonyl-[acyl-carrier protein] <=> Acetoacetyl-[acp] + CO2 + Acyl-carrier protein (R04355, EC 2.3.1.-). Catalysed by fatty acid synthase, bacteria type: GS08_09385.
2. Acetoacetyl-[acp] <=> (3R)-3-Hydroxybutanoyl-[acyl-carrier protein]. (3R)-3-Hydroxybutanoyl-[acyl-carrier protein] + NADP+ <=> Acetoacetyl-[acp] + NADPH + H+ (R04533, EC 2.3.1.-). Catalysed by fatty acid synthase, bacteria type: GS08_09385.
3. (3R)-3-Hydroxybutanoyl-[acyl-carrier protein] <=> But-2-enoyl-[acyl-carrier protein]. (3R)-3-Hydroxybutanoyl-[acyl-carrier protein] <=> But-2-enoyl-[acyl-carrier protein] + H2O (R04428, EC 2.3.1.-). Catalysed by fatty acid synthase, bacteria type: GS08_09385.
4. But-2-enoyl-[acyl-carrier protein] <=> Butyryl-[acp]. Butyryl-[acp] + NAD+ <=> But-2-enoyl-[acyl-carrier protein] + NADH + H+ (R04429, EC 2.3.1.-). Catalysed by fatty acid synthase, bacteria type: GS08_09385.
5. Butyryl-[acp] + Malonyl-[acyl-carrier protein] => 3-Oxohexanoyl-[acp]. Butyryl-[acp] + Malonyl-[acyl-carrier protein] <=> 3-Oxohexanoyl-[acp] + CO2 + Acyl-carrier protein (R04952, EC 2.3.1.-). Catalysed by fatty acid synthase, bacteria type: GS08_09385.
6. 3-Oxohexanoyl-[acp] <=> (3R)-3-Hydroxyhexanoyl-[acyl-carrier protein]. (3R)-3-Hydroxyhexanoyl-[acyl-carrier protein] + NADP+ <=> 3-Oxohexanoyl-[acp] + NADPH + H+ (R04953, EC 2.3.1.-). Catalysed by fatty acid synthase, bacteria type: GS08_09385.
7. (3R)-3-Hydroxyhexanoyl-[acyl-carrier protein] <=> trans-Hex-2-enoyl-[acp]. (3R)-3-Hydroxyhexanoyl-[acyl-carrier protein] <=> trans-Hex-2-enoyl-[acp] + H2O (R04954, EC 2.3.1.-). Catalysed by fatty acid synthase, bacteria type: GS08_09385.
8. trans-Hex-2-enoyl-[acp] <=> Hexanoyl-[acp]. Hexanoyl-[acp] + NAD+ <=> trans-Hex-2-enoyl-[acp] + NADH + H+ (R04955, EC 2.3.1.-). Catalysed by fatty acid synthase, bacteria type: GS08_09385.
9. Hexanoyl-[acp] + Malonyl-[acyl-carrier protein] => 3-Oxooctanoyl-[acp]. Hexanoyl-[acp] + Malonyl-[acyl-carrier protein] <=> 3-Oxooctanoyl-[acp] + CO2 + Acyl-carrier protein (R04957, EC 2.3.1.-). Catalysed by fatty acid synthase, bacteria type: GS08_09385.
10. 3-Oxooctanoyl-[acp] <=> (3R)-3-Hydroxyoctanoyl-[acyl-carrier protein]. (3R)-3-Hydroxyoctanoyl-[acyl-carrier protein] + NADP+ <=> 3-Oxooctanoyl-[acp] + NADPH + H+ (R04536, EC 2.3.1.-). Catalysed by fatty acid synthase, bacteria type: GS08_09385.
11. (3R)-3-Hydroxyoctanoyl-[acyl-carrier protein] <=> trans-Oct-2-enoyl-[acp]. (3R)-3-Hydroxyoctanoyl-[acyl-carrier protein] <=> trans-Oct-2-enoyl-[acp] + H2O (R04537, EC 2.3.1.-). Catalysed by fatty acid synthase, bacteria type: GS08_09385.
12. trans-Oct-2-enoyl-[acp] <=> Octanoyl-[acp]. Octanoyl-[acp] + NAD+ <=> trans-Oct-2-enoyl-[acp] + NADH + H+ (R04958, EC 2.3.1.-). Catalysed by fatty acid synthase, bacteria type: GS08_09385.
13. Octanoyl-[acp] + Malonyl-[acyl-carrier protein] => 3-Oxodecanoyl-[acp]. Octanoyl-[acp] + Malonyl-[acyl-carrier protein] <=> 3-Oxodecanoyl-[acp] + CO2 + Acyl-carrier protein (R04960, EC 2.3.1.-). Catalysed by fatty acid synthase, bacteria type: GS08_09385.
14. 3-Oxodecanoyl-[acp] <=> (3R)-3-Hydroxydecanoyl-[acyl-carrier protein]. (3R)-3-Hydroxydecanoyl-[acyl-carrier protein] + NADP+ <=> 3-Oxodecanoyl-[acp] + NADPH (R04534, EC 2.3.1.-). Catalysed by fatty acid synthase, bacteria type: GS08_09385.
15. (3R)-3-Hydroxydecanoyl-[acyl-carrier protein] <=> trans-Dec-2-enoyl-[acp]. (3R)-3-Hydroxydecanoyl-[acyl-carrier protein] <=> trans-Dec-2-enoyl-[acp] + H2O (R04535, EC 2.3.1.-). Catalysed by fatty acid synthase, bacteria type: GS08_09385.
16. trans-Dec-2-enoyl-[acp] <=> Decanoyl-[acp]. Decanoyl-[acp] + NAD+ <=> trans-Dec-2-enoyl-[acp] + NADH + H+ (R04961, EC 2.3.1.-). Catalysed by fatty acid synthase, bacteria type: GS08_09385.
17. Decanoyl-[acp] + Malonyl-[acyl-carrier protein] => 3-Oxododecanoyl-[acp]. Decanoyl-[acp] + Malonyl-[acyl-carrier protein] <=> 3-Oxododecanoyl-[acp] + CO2 + Acyl-carrier protein (R04963, EC 2.3.1.-). Catalysed by fatty acid synthase, bacteria type: GS08_09385.
18. 3-Oxododecanoyl-[acp] <=> (3R)-3-Hydroxydodecanoyl-[acyl-carrier protein]. (3R)-3-Hydroxydodecanoyl-[acyl-carrier protein] + NADP+ <=> 3-Oxododecanoyl-[acp] + NADPH + H+ (R04964, EC 2.3.1.-). Catalysed by fatty acid synthase, bacteria type: GS08_09385.
19. (3R)-3-Hydroxydodecanoyl-[acyl-carrier protein] <=> trans-Dodec-2-enoyl-[acp]. (3R)-3-Hydroxydodecanoyl-[acyl-carrier protein] <=> trans-Dodec-2-enoyl-[acp] + H2O (R04965, EC 2.3.1.-). Catalysed by fatty acid synthase, bacteria type: GS08_09385.
20. trans-Dodec-2-enoyl-[acp] <=> Dodecanoyl-[acyl-carrier protein]. Dodecanoyl-[acyl-carrier protein] + NAD+ <=> trans-Dodec-2-enoyl-[acp] + NADH + H+ (R04724, EC 2.3.1.-). Catalysed by fatty acid synthase, bacteria type: GS08_09385.
21. Dodecanoyl-[acyl-carrier protein] + Malonyl-[acyl-carrier protein] => 3-Oxotetradecanoyl-[acp]. Dodecanoyl-[acyl-carrier protein] + Malonyl-[acyl-carrier protein] <=> 3-Oxotetradecanoyl-[acp] + CO2 + Acyl-carrier protein (R04726, EC 2.3.1.-). Catalysed by fatty acid synthase, bacteria type: GS08_09385.
22. 3-Oxotetradecanoyl-[acp] <=> (3R)-3-Hydroxytetradecanoyl-[acyl-carrier protein]. (3R)-3-Hydroxytetradecanoyl-[acyl-carrier protein] + NADP+ <=> 3-Oxotetradecanoyl-[acp] + NADPH + H+ (R04566, EC 2.3.1.-). Catalysed by fatty acid synthase, bacteria type: GS08_09385.
23. (3R)-3-Hydroxytetradecanoyl-[acyl-carrier protein] <=> trans-Tetradec-2-enoyl-[acp]. (3R)-3-Hydroxytetradecanoyl-[acyl-carrier protein] <=> trans-Tetradec-2-enoyl-[acp] + H2O (R04568, EC 2.3.1.-). Catalysed by fatty acid synthase, bacteria type: GS08_09385.
24. trans-Tetradec-2-enoyl-[acp] <=> Tetradecanoyl-[acp]. Tetradecanoyl-[acp] + NAD+ <=> trans-Tetradec-2-enoyl-[acp] + NADH + H+ (R04966, EC 2.3.1.-). Catalysed by fatty acid synthase, bacteria type: GS08_09385.
25. Tetradecanoyl-[acp] + Malonyl-[acyl-carrier protein] => 3-Oxohexadecanoyl-[acp]. Tetradecanoyl-[acp] + Malonyl-[acyl-carrier protein] <=> 3-Oxohexadecanoyl-[acp] + CO2 + Acyl-carrier protein (R04968, EC 2.3.1.-). Catalysed by fatty acid synthase, bacteria type: GS08_09385.
26. 3-Oxohexadecanoyl-[acp] <=> (3R)-3-Hydroxypalmitoyl-[acyl-carrier protein]. (3R)-3-Hydroxypalmitoyl-[acyl-carrier protein] + NADP+ <=> 3-Oxohexadecanoyl-[acp] + NADPH + H+ (R04543, EC 2.3.1.-). Catalysed by fatty acid synthase, bacteria type: GS08_09385.
27. (3R)-3-Hydroxypalmitoyl-[acyl-carrier protein] <=> trans-Hexadec-2-enoyl-[acp]. (3R)-3-Hydroxypalmitoyl-[acyl-carrier protein] <=> trans-Hexadec-2-enoyl-[acp] + H2O (R04544, EC 2.3.1.-). Catalysed by fatty acid synthase, bacteria type: GS08_09385.
28. trans-Hexadec-2-enoyl-[acp] <=> Hexadecanoyl-[acp]. Hexadecanoyl-[acp] + NAD+ <=> trans-Hexadec-2-enoyl-[acp] + NADH + H+ (R04969, EC 2.3.1.-). Catalysed by fatty acid synthase, bacteria type: GS08_09385.

## Fatty acid biosynthesis, initiation (module M00082, partly present)
1. Acetyl-CoA <=> Malonyl-CoA. ATP + Acetyl-CoA + HCO3- <=> ADP + Orthophosphate + Malonyl-CoA (R00742, EC 6.4.1.2). Catalysed by acetyl-CoA/propionyl-CoA/long-chain acyl-CoA carboxylase, biotin carboxylase, biotin carboxyl carrier protein: GS08_09395.
2. Malonyl-CoA => Malonyl-[acyl-carrier protein]. Malonyl-CoA + Acyl-carrier protein <=> CoA + Malonyl-[acyl-carrier protein] (R01626, EC 2.3.1.-). Catalysed by fatty acid synthase, bacteria type: GS08_09385.
3. From the substrate of step 1: Acetyl-CoA => Acetyl-[acyl-carrier protein]. Acetyl-CoA + Acyl-carrier protein <=> CoA + Acetyl-[acyl-carrier protein] (R01624, EC 2.3.1.-). Catalysed by fatty acid synthase, bacteria type: GS08_09385.
4. Acetyl-[acyl-carrier protein] + Malonyl-[acyl-carrier protein] => Acetoacetyl-[acp]. Reaction R04355 (GS08_09385), as in step 1 of module M00083.

## Further reactions
- Hexadecanoic acid => Palmitoyl-CoA. ATP + Hexadecanoic acid + CoA <=> AMP + Palmitoyl-CoA + Diphosphate (R01280, EC 6.2.1.3). Catalysed by long-chain-fatty-acid---CoA ligase: GS08_04625, GS08_05750, GS08_08060, GS08_02135.
- Hexadecanoyl-[acp] + Malonyl-[acyl-carrier protein] => 3-Oxostearoyl-[acp]. Hexadecanoyl-[acp] + Malonyl-[acyl-carrier protein] <=> 3-Oxostearoyl-[acp] + Acyl-carrier protein + CO2 (R07762, EC 2.3.1.-). Catalysed by fatty acid synthase, bacteria type: GS08_09385.
- 3-Oxostearoyl-[acp] <=> (3R)-3-Hydroxyoctadecanoyl-[acyl-carrier protein]. 3-Oxostearoyl-[acp] + NADPH + H+ <=> (3R)-3-Hydroxyoctadecanoyl-[acyl-carrier protein] + NADP+ (R07763, EC 2.3.1.-). Catalysed by fatty acid synthase, bacteria type: GS08_09385.
- (3R)-3-Hydroxyoctadecanoyl-[acyl-carrier protein] <=> (2E)-Octadecenoyl-[acp]. (3R)-3-Hydroxyoctadecanoyl-[acyl-carrier protein] <=> (2E)-Octadecenoyl-[acp] + H2O (R07764, EC 2.3.1.-). Catalysed by fatty acid synthase, bacteria type: GS08_09385.
- (2E)-Octadecenoyl-[acp] <=> Octadecanoyl-[acyl-carrier protein]. (2E)-Octadecenoyl-[acp] + NADH + H+ <=> Octadecanoyl-[acyl-carrier protein] + NAD+ (R07765, EC 2.3.1.-). Catalysed by fatty acid synthase, bacteria type: GS08_09385.
- Hexadecanoyl-[acp] => Palmitoyl-CoA. Hexadecanoyl-[acp] + CoA <=> Palmitoyl-CoA + Acyl-carrier protein (R10700, EC 2.3.1.-). Catalysed by fatty acid synthase, bacteria type: GS08_09385.
- Long-chain fatty acid => Long-chain acyl-CoA. ATP + Long-chain fatty acid + CoA <=> AMP + Diphosphate + Long-chain acyl-CoA (R00390, EC 6.2.1.3). Catalysed by long-chain-fatty-acid---CoA ligase: GS08_04625, GS08_05750, GS08_08060, GS08_02135.
- Malonyl-CoA + Acetyl-CoA => Long-chain acyl-CoA. Acetyl-CoA + n Malonyl-CoA + n NADPH + n NADH + 2n H+ <=> Long-chain acyl-CoA + n CoA + n CO2 + n NADP+ + n NAD+ + n H2O (R12328, EC 2.3.1.-). Catalysed by fatty acid synthase, bacteria type: GS08_09385.

## Modules complete in this genome
- beta-Oxidation, acyl-CoA synthesis (M00086)
- Fatty acid biosynthesis, elongation (M00083)
